A KEGG organism pathway
Organism: Solanum verrucosum (Eukaryotes > Plants > Eudicots > Nightshade family)
Genes are placed on KEGG's reference pathway by orthology. The organism may not use every step.
Only part of this genome's gene assignments is listed here.

Reaction sequence 1 (genes listed for only part of it):
Step 1: IMP => N6-(1,2-Dicarboxyethyl)-AMP. Reaction R01135.
Step 2: N6-(1,2-Dicarboxyethyl)-AMP => AMP. N6-(1,2-Dicarboxyethyl)-AMP <=> Fumarate + AMP (R01083, EC 4.3.2.2). Catalysed by adenylosuccinate lyase: 125824493.
Step 3: AMP <=> ADP. ATP + AMP <=> 2 ADP (R00127, EC 2.7.4.3). Catalysed by adenylate kinase: 125832974.
Step 4: ADP <=> ATP. Reaction R00331.

Further reactions:
- dUMP => dTMP. dUMP + 5,10-Methylenetetrahydrofolate <=> Dihydrofolate + dTMP (R02101, EC 2.1.1.45). Catalysed by dihydrofolate reductase / thymidylate synthase: 125816649.
- dTMP => dTDP. ATP + dTMP <=> ADP + dTDP (R02094, EC 2.7.4.9). Catalysed by dTMP kinase: 125839761.
- IMP => Inosine. IMP + H2O <=> Inosine + Orthophosphate (R01126, EC 3.1.3.5). Catalysed by 5'/3'-nucleotidase: 125838228, 125839660.
- AMP => Adenosine. AMP + H2O <=> Adenosine + Orthophosphate (R00183, EC 3.1.3.5). Catalysed by 5'/3'-nucleotidase: 125838228, 125839660.
- Xanthosine 5'-phosphate => GMP. ATP + Xanthosine 5'-phosphate + Ammonia <=> AMP + Diphosphate + GMP (R01230, EC 6.3.5.2). Catalysed by GMP synthase (glutamine-hydrolysing): 125826551.
- Xanthosine 5'-phosphate => GMP. ATP + Xanthosine 5'-phosphate + L-Glutamine + H2O <=> AMP + Diphosphate + GMP + L-Glutamate (R01231, EC 6.3.5.2). Catalysed by GMP synthase (glutamine-hydrolysing): 125826551.
- UMP <=> UDP. ATP + UMP <=> ADP + UDP (R00158, EC 2.7.4.22). Catalysed by uridylate kinase: 125829765.
- GMP => Guanosine. GMP + H2O <=> Guanosine + Orthophosphate (R01227, EC 3.1.3.5). Catalysed by 5'/3'-nucleotidase: 125838228, 125839660.
- ADP => AMP. ADP + H2O <=> AMP + Orthophosphate (R00122, EC 3.6.1.5). Catalysed by apyrase: 125821411; apyrase: 125819941, 125828667.
- Hypoxanthine => IMP. IMP + Diphosphate <=> Hypoxanthine + 5-Phospho-alpha-D-ribose 1-diphosphate (R01132, EC 2.4.2.8). Catalysed by hypoxanthine phosphoribosyltransferase: 125834128.
- GDP => GMP. GDP + H2O <=> GMP + Orthophosphate (R00328, EC 3.6.1.5). Catalysed by apyrase: 125821411; apyrase: 125819941, 125828667.
- dGMP => Deoxyguanosine. dGMP + H2O <=> Deoxyguanosine + Orthophosphate (R01968, EC 3.1.3.5). Catalysed by 5'/3'-nucleotidase: 125838228, 125839660.
- Guanine => GMP. GMP + Diphosphate <=> Guanine + 5-Phospho-alpha-D-ribose 1-diphosphate (R01229, EC 2.4.2.8). Catalysed by hypoxanthine phosphoribosyltransferase: 125834128.
- CDP => CMP. CDP + H2O <=> CMP + Orthophosphate (R00514, EC 3.6.1.5). Catalysed by apyrase: 125821411; apyrase: 125819941, 125828667.
- Uracil => UMP. UMP + Diphosphate <=> Uracil + 5-Phospho-alpha-D-ribose 1-diphosphate (R00966, EC 2.4.2.9). Catalysed by uracil phosphoribosyltransferase: 125840426.
- UMP => Uridine. UMP + H2O <=> Uridine + Orthophosphate (R00963, EC 3.1.3.5). Catalysed by 5'/3'-nucleotidase: 125838228, 125839660.
- Uridine => UMP. ATP + Uridine <=> ADP + UMP (R00964, EC 2.7.1.48). Catalysed by uridine kinase: 125836276.
- Uridine => UMP. GTP + Uridine <=> GDP + UMP (R00968, EC 2.7.1.48). Catalysed by uridine kinase: 125836276.
- Uridine => Uracil. Uridine + H2O <=> Uracil + D-Ribose (R01080, EC 3.2.2.3). Catalysed by uridine nucleosidase: 125807092, 125823504.
- CMP => Cytidine. CMP + H2O <=> Cytidine + Orthophosphate (R00511, EC 3.1.3.5). Catalysed by 5'/3'-nucleotidase: 125838228, 125839660.
- Cytidine => CMP. ATP + Cytidine <=> ADP + CMP (R00513, EC 2.7.1.48). Catalysed by uridine kinase: 125836276.
- Cytidine => CMP. GTP + Cytidine <=> GDP + CMP (R00517, EC 2.7.1.48). Catalysed by uridine kinase: 125836276.
- Cytidine => Uridine. Cytidine + H2O <=> Uridine + Ammonia (R01878, EC 3.5.4.5). Catalysed by cytidine deaminase: 125833094.
- dUMP => dUDP. ATP + dUMP <=> ADP + dUDP (R02098, EC 2.7.4.9). Catalysed by dTMP kinase: 125839761.
- dUMP => Deoxyuridine. dUMP + H2O <=> Deoxyuridine + Orthophosphate (R02102, EC 3.1.3.5). Catalysed by 5'/3'-nucleotidase: 125838228, 125839660.
- dCMP => Deoxycytidine. dCMP + H2O <=> Deoxycytidine + Orthophosphate (R01664, EC 3.1.3.5). Catalysed by 5'/3'-nucleotidase: 125838228, 125839660.
- Deoxycytidine => Deoxyuridine. Deoxycytidine + H2O <=> Deoxyuridine + Ammonia (R02485, EC 3.5.4.5). Catalysed by cytidine deaminase: 125833094.
- dTMP => Thymidine. dTMP + H2O <=> Thymidine + Orthophosphate (R01569, EC 3.1.3.5). Catalysed by 5'/3'-nucleotidase: 125838228, 125839660.
- dTDP => dTMP. dTDP + H2O <=> dTMP + Orthophosphate (R02092, EC 3.6.1.5). Catalysed by apyrase: 125821411; apyrase: 125819941, 125828667.
- dTTP => dTDP. dTTP + H2O <=> dTDP + Orthophosphate (R02095, EC 3.6.1.5). Catalysed by apyrase: 125821411; apyrase: 125819941, 125828667.
- dTTP => dTMP. dTTP + H2O <=> dTMP + Diphosphate (R11323, EC 3.6.1.9). Catalysed by ectonucleotide pyrophosphatase/phosphodiesterase family member 1/3: 125825705.
- Adenosine <=> AMP. ATP + Adenosine <=> ADP + AMP (R00185, EC 2.7.1.20). Catalysed by adenosine kinase: 125825457, 125827442.
- Xanthine => Xanthosine 5'-phosphate. Xanthosine 5'-phosphate + Diphosphate <=> Xanthine + 5-Phospho-alpha-D-ribose 1-diphosphate (R02142, EC 2.4.2.8). Catalysed by hypoxanthine phosphoribosyltransferase: 125834128.
- Xanthosine 5'-phosphate => Xanthosine. Xanthosine 5'-phosphate + H2O <=> Xanthosine + Orthophosphate (R02719, EC 3.1.3.5). Catalysed by 5'/3'-nucleotidase: 125838228, 125839660.
- ATP => ADP. ATP + H2O <=> ADP + Orthophosphate (R00086, EC 3.6.1.15, 3.6.1.5). Catalysed by apyrase: 125821411; nucleoside-triphosphatase: 125830156; apyrase: 125819941, 125828667.
- ATP => AMP. ATP + H2O <=> AMP + Diphosphate (R00087, EC 3.6.1.9). Catalysed by ectonucleotide pyrophosphatase/phosphodiesterase family member 1/3: 125825705.
- GTP => GDP. GTP + H2O <=> GDP + Orthophosphate (R00335, EC 3.6.1.5). Catalysed by apyrase: 125821411; apyrase: 125819941, 125828667.
- GTP => GMP. GTP + H2O <=> GMP + Diphosphate (R00426, EC 3.6.1.9). Catalysed by ectonucleotide pyrophosphatase/phosphodiesterase family member 1/3: 125825705.
- UTP => UDP. UTP + H2O <=> UDP + Orthophosphate (R00159, EC 3.6.1.5). Catalysed by apyrase: 125821411; apyrase: 125819941, 125828667.
- UTP => UMP. UTP + H2O <=> UMP + Diphosphate (R00662, EC 3.6.1.9). Catalysed by ectonucleotide pyrophosphatase/phosphodiesterase family member 1/3: 125825705.
- CTP => CMP. CTP + H2O <=> CMP + Diphosphate (R00515, EC 3.6.1.9). Catalysed by ectonucleotide pyrophosphatase/phosphodiesterase family member 1/3: 125825705.
- CTP => CDP. CTP + H2O <=> CDP + Orthophosphate (R00569, EC 3.6.1.5). Catalysed by apyrase: 125821411; apyrase: 125819941, 125828667.
- XTP => Xanthosine 5'-phosphate. XTP + H2O <=> Xanthosine 5'-phosphate + Diphosphate (R02720, EC 3.6.1.66). Catalysed by XTP/dITP diphosphohydrolase: 125808792.
- dITP => 2'-Deoxyinosine 5'-phosphate. dITP + H2O <=> 2'-Deoxyinosine 5'-phosphate + Diphosphate (R03531, EC 3.6.1.66). Catalysed by XTP/dITP diphosphohydrolase: 125808792.
- 2'-Deoxyinosine 5'-phosphate => Deoxyinosine. 2'-Deoxyinosine 5'-phosphate + H2O <=> Deoxyinosine + Orthophosphate (R12958, EC 3.1.3.5). Catalysed by 5'/3'-nucleotidase: 125838228, 125839660.
- ITP => IDP. ITP + H2O <=> IDP + Orthophosphate (R00719, EC 3.6.1.5). Catalysed by apyrase: 125821411; apyrase: 125819941, 125828667.
- IDP => IMP. IDP + H2O <=> IMP + Orthophosphate (R00961, EC 3.6.1.5). Catalysed by apyrase: 125821411; apyrase: 125819941, 125828667.
- dAMP <=> dADP. ATP + dAMP <=> ADP + dADP (R01547, EC 2.7.4.3). Catalysed by adenylate kinase: 125832974.
- dAMP => Deoxyadenosine. dAMP + H2O <=> Deoxyadenosine + Orthophosphate (R02088, EC 3.1.3.5). Catalysed by 5'/3'-nucleotidase: 125838228, 125839660.

Name of this pathway: Nucleotide metabolism - Solanum verrucosum
KEGG pathway sver01232
Class: Pathway map

Modules complete in this genome:
- Adenine ribonucleotide biosynthesis, IMP => ADP,ATP (M00049)
- Pyrimidine deoxyribonucleotide biosynthesis, UDP => dTTP (M00938)
